One subsystem of Gut microbiome atlas model msp_0763, a genome-scale metabolic model of Oscillibacter sp. ER4 / Firmicutes bacterium CAG:129 59 24 (metagenomic species pangenome msp_0763): 17 reactions.
The model file names no subsystems; reactions are grouped by the subsystem or pathway that their identifiers have in BiGG, VMH, KEGG or MetaCyc, so a group may be only a fragment of its pathway.

- 2 NAD + CoA + Mevalonic acid <-> 2 NADH + 2 H+ + HMG-CoA in the cytosol. (R)-Mevalonate:NAD+ oxidoreductase (CoA-acetylating) (EC 1.1.1.88), no gene assigned.
- ATP + Mevalonic acid -> ADP + 5-phosphomevalonate in the cytosol. ATP:(R)-mevalonate 5-phosphotransferase (EC 2.7.1.36), no gene assigned.
- ATP + 5-phosphomevalonate <-> ADP + 5-diphosphomevalonate in the cytosol. ATP:(R)-5-phosphomevalonate phosphotransferase (EC 2.7.4.2), no gene assigned.
- ATP + 5-diphosphomevalonate -> ADP + Phosphate + CO2 + Isopentenyldiphosphate in the cytosol. ATP:(R)-5-diphosphomevalonate carboxy-lyase (dehydrating) (EC 4.1.1.33), no gene assigned.
- Isopentenyldiphosphate <-> DMAPP in the cytosol. Isopentenyl-diphosphate delta3-delta2-isomerase (EC 5.3.3.2), no gene assigned.
- Isopentenyldiphosphate + DMAPP -> PPi + Geranyldiphosphate in the cytosol. Dimethylallyl-diphosphate:isopentenyl-diphosphate (EC 2.5.1.1, 2.5.1.10, 2.5.1.29), no gene assigned.
- Isopentenyldiphosphate + Geranyldiphosphate -> PPi + Farnesyldiphosphate in the cytosol. Geranyl-diphosphate:isopentenyl-diphosphate geranyltrans-transferase (EC 2.5.1.1, 2.5.1.10, 2.5.1.29), no gene assigned.
- Isopentenyldiphosphate + Farnesyldiphosphate -> PPi + Geranylgeranyl diphosphate in the cytosol. trans,trans-Farnesyl-diphosphate:isopentenyl-diphosphate (EC 2.5.1.29), no gene assigned.
- 7 Isopentenyldiphosphate + Farnesyldiphosphate -> 7 PPi + all trans Decaprenyl diphosphate in the cytosol. decaprenyl synthase (EC 2.5.1.91), no gene assigned.
- 7 Isopentenyldiphosphate + trans,trans,cis-Geranylgeranyl diphosphate -> 7 PPi + Bactoprenyl diphosphate in the cytosol. di-trans,poly-cis-Decaprenyl-diphosphate:isopentenyl-diphosphate (EC 2.5.1.31), no gene assigned.
- CTP + 2-C-methyl-D-erythritol4-phosphate <-> PPi + 4--cytidine5-diphospho-2-C-methyl-D-erythritol in the cytosol. CTP: 2-C-Methyl-D-erythritol 4-phosphate cytidylyltransferase (EC 2.7.7.60), no gene assigned.
- ATP + 4--cytidine5-diphospho-2-C-methyl-D-erythritol <-> ADP + 2-phospho-4--cytidine5-diphospho-2-C-methyl-D-erythritol in the cytosol. ATP: 4-(Cytidine 5'-diphospho)-2-C-methyl-D-erythritol (EC 2.7.1.148), no gene assigned.
- CMP + 2-C-methyl-D-erythritol2-4-cyclodiphosphate -> 2-phospho-4--cytidine5-diphospho-2-C-methyl-D-erythritol in the cytosol. 2-Phospho-4-(cytidine 5'-diphospho)-2-C-methyl-D-erythritol (EC 4.6.1.12), no gene assigned.
- NADP + 2-C-methyl-D-erythritol4-phosphate <-> NADPH + H+ + 1-deoxy-D-xylulose5-phosphate in the cytosol. 1-Deoxy-D-xylulose-5-phosphate isomeroreductase (EC 1.1.1.267), no gene assigned.
- 2-C-methyl-D-erythritol2-4-cyclodiphosphate + 2 Reducedferredoxin <-> H2O + 1-Hydroxy-2-methyl-2-butenyl 4-diphosphate + 2 Oxidizedferredoxin in the cytosol. (E)-4-hydroxy-3-methylbut-2-en-1-yl-diphosphate:oxidized ferredoxinoxidoreductase (hydrating) (EC 1.17.7.1), no gene assigned.
- NADPH + H+ + 1-Hydroxy-2-methyl-2-butenyl 4-diphosphate -> H2O + NADP + Isopentenyldiphosphate in the cytosol. isopentenyl-diphosphate:NAD(P)+ oxidoreductase (EC 1.17.1.2), no gene assigned.
- NADH + H+ + 1-Hydroxy-2-methyl-2-butenyl 4-diphosphate -> H2O + NAD + DMAPP in the cytosol. 1-hydroxy-2-methyl-2-(E)-butenyl 4-diphosphate reductase (dmpp) (EC 1.17.1.2), no gene assigned.

Subsystem: Terpenoid backbone biosynthesis